Glyoxylate and dicarboxylate metabolism in an organism or community that the file does not name
Subsystem of Model Exported from COBRA Toolbox (emilpaulitz/PCM), a genome-scale metabolic model of an organism or community that the file does not name. It holds 11 reactions and 19 genes.

1. Acetate:CoA ligase (AMP-forming), EC 6.2.1.1
   Adenosine 5-triphosphate + CoA + Acetate => Diphosphate, Pyrophosphate + Adenosine 5-monophosphate + [FA0705] CoA 2:0 [Acetyl coenzyme A]  (chloroplast)
   Genes: Lj1g3v3943740.1

2. acetyl-CoA:oxaloacetate C-acetyltransferase (thioester-hydrolysing), EC 2.3.3.1, 2.3.3.3, 2.3.3.5, 2.3.3.16
   H2O, water + [FA0705] CoA 2:0 [Acetyl coenzyme A] + Oxaloacetate => CoA + H+, proton + Citrate  (chloroplast)

3. L-glutamate:ferredoxin oxidoreductase (transaminating), EC 1.4.7.1
   alpha-Ketoglutarate, 2-Oxoglutarate + Glutamine + 2 H+, proton + 2 Reduced ferredoxin => 2 Glutamate + 2 Oxidized ferredoxin  (chloroplast)
   Genes: Lj0g3v0129059.1 or Lj1g3v4154900.1 or Lj1g3v4154900.2

4. acetyl-CoA:acetyl-CoA C-acetyltransferase, EC 2.3.1.16, 2.3.1.9
   2 [FA0705] CoA 2:0 [Acetyl coenzyme A] + 4 H+, proton <=> CoA + Acetoacetyl-CoA  (chloroplast)
   Genes: Lj2g3v3339520.1 or Lj2g3v3339520.2 or Lj4g3v0099340.2
   Note: Evidence and GPR from Uniprot or BRENDA

5. citrate hydro-lyase (cis-aconitate-forming), EC 4.2.1.3
   Citrate <=> H2O, water + cis-Aconitate  (chloroplast)
   Genes: Lj0g3v0329499.2 or Lj0g3v0329499.4 or Lj3g3v2905120.2 or Lj3g3v2905120.3

6. isocitrate hydro-lyase (cis-aconitate-forming), EC 4.2.1.3
   Isocitrate <=> H2O, water + cis-Aconitate  (chloroplast)
   Genes: Lj0g3v0329499.2 or Lj0g3v0329499.4 or Lj3g3v2905120.2 or Lj3g3v2905120.3

7. 10-formyltetrahydrofolate amidohydrolase, EC 3.5.1.10
   H2O, water + 10-Formyltetrahydrofolate => Formate + H+, proton + 5,6,7,8-Tetrahydrofolate  (chloroplast)
   Genes: GRMZM2G019437_T03.CDS or GRMZM2G155626_T01.CDS or GRMZM2G019437_T01.CDS or GRMZM2G019437_T02.CDS or GRMZM2G168281_T01.CDS
   Note: Evidence and GPR from Uniprot or BRENDA

8. formate:NAD+ oxidoreductase, EC 1.17.1.9
   NAD+ + Formate <=> NADH + CO2, carbon dioxide  (chloroplast)
   Genes: Lj2g3v1014170.1 or Lj2g3v1014180.1

9. D-glycerate:NAD+ 2-oxidoreductase, EC 1.1.1.26, 1.1.1.29, 1.1.1.81
   NAD+ + Glycerate <=> NADH + Hydroxypyruvate  (chloroplast)
   Note: Imported from aragem model, gpr from Uniprot

10. oxalyl-CoA carboxy-lyase (formyl-CoA-forming), EC 4.1.1.8
   Oxalyl-CoA => CO2, carbon dioxide + Formyl-CoA  (chloroplast)
   Note: Evidence and GPR from Uniprot or BRENDA

11. methylmalonyl-CoA epimerase, EC 5.1.99.1
   (R)-Methylmalonyl-CoA => (S)-Methylmalonyl-CoA  (chloroplast)
   Genes: Potri.018G056200
   Note: Evidence and GPR from Uniprot or BRENDA